AGORA 1.03 Bifidobacterium bifidum NCIMB 41171: Aminosugar metabolism
Organism: Bifidobacterium bifidum NCIMB 41171
8 reactions and 11 genes.

- N-acetyl-D-glucosamine 6-phosphate(2-) + H2O -> acetate + D-Glucosamine 6-phosphate in the cytosol. N-Acetylglucosamine-6-Phosphate Deacetylase (EC 3.5.1.25), encoded by 398513.5.peg.1228 or 398513.5.peg.1610.
- D-Glucosamine 6-phosphate + H2O -> D-Fructose 6-phosphate + Ammonium in the cytosol. Glucosamine-6-Phosphate Deaminase (EC 3.5.99.6), encoded by 398513.5.peg.1227.
- D-Fructose 6-phosphate + L-glutamine -> D-Glucosamine 6-phosphate + L-glutamate(1-) in the cytosol. Glutamine-Fructose-6-Phosphate Transaminase (EC 2.6.1.16), encoded by 398513.5.peg.231.
- N,N-diacetylchitobiose + H2O <-> 2 N-acetyl-D-glucosamine in the cytosol. Hexosaminidase (EC 3.2.1.52), encoded by 398513.5.peg.133 or 398513.5.peg.1540.
- N-Acetyl-D-glucosamine 1-phosphate + H+ + UTP -> Diphosphate + UDP-N-acetyl-alpha-D-glucosamine(2-) in the cytosol. UDP-N-Acetylglucosamine Diphosphorylase (EC 2.7.7.23), encoded by 398513.5.peg.549.
- UDP-N-acetyl-alpha-D-glucosamine(2-) <-> UDP-N-acetyl-D-galactosamine(2-) in the cytosol. UDP-N-Acetylglucosamine 4-Epimerase (EC 5.1.3.2, 5.1.3.7), encoded by 398513.5.peg.1614 or 398513.5.peg.474.
- Phosphoenolpyruvate + UDP-N-acetyl-alpha-D-glucosamine(2-) <-> phosphate + UDP-N-acetyl-3-O-(1-carboxyvinyl)-D-glucosamine in the cytosol. UDP-N-acetylglucosamine 1-carboxyvinyltransferase (EC 2.5.1.7), encoded by 398513.5.peg.888.
- UDP-D-galactose(2-) -> UDP-D-galacto-1,4-furanose in the cytosol. UDPgalactopyranose mutase (EC 5.4.99.9), encoded by 398513.5.peg.1335.